A KEGG organism pathway
Organism: Klebsiella sp. MPUS7 (Prokaryotes > Bacteria > Enterobacteria > Klebsiella)
Genes are placed on KEGG's reference pathway by orthology. The organism may not use every step.
Only part of this genome's gene assignments is listed here.

Reactions:
  O-1-Alk-1-enyl-2-acyl-sn-glycero-3-phosphoethanolamine => 1-(1-Alkenyl)-sn-glycero-3-phosphoethanolamine. O-1-Alk-1-enyl-2-acyl-sn-glycero-3-phosphoethanolamine + H2O <=> 1-(1-Alkenyl)-sn-glycero-3-phosphoethanolamine + Carboxylate (R07379, EC 3.1.1.4). Catalysed by phospholipase A1/A2: pldA (GUC22_25980).
  1-Radyl-2-acyl-sn-glycero-3-phosphocholine => 1-Organyl-2-lyso-sn-glycero-3-phosphocholine. 1-Radyl-2-acyl-sn-glycero-3-phosphocholine + H2O <=> 1-Organyl-2-lyso-sn-glycero-3-phosphocholine + Carboxylate (R07387, EC 3.1.1.4). Catalysed by phospholipase A1/A2: pldA.

This pathway is Ether lipid metabolism - Klebsiella sp. MPUS7.
KEGG pathway klp00565
Class: Metabolism > Lipid metabolism
